S-adenosyl-L-methionine cycle II in Brevibacterium linens
Subsystem of Brevibacterium_linens_Metacyc (JunGeng/Microbiota-D3), a genome-scale metabolic model of Brevibacterium linens. It holds 3 reactions and 3 genes.

1. S-adenosylhomocysteine hydrolase;adenosylhomocysteinase (ADENOSYLHOMOCYSTEINASE-RXN), EC 3.3.1.1
   S-adenosyl-L-homocysteine + H2O -> adenosine + L-homocysteine  (system)
   Genes: WP_039212660.1

2. cobalamin-independent homocysteine transmethylase;cobalamin-independent methionine synthase;5-methyltetrahydropteroyltriglutamate:homocysteine S-methyltransferase;homocysteine methyltransferase (HOMOCYSMET-RXN), EC 2.1.1.14
   5-methyltetrahydropteroyl tri-L-glutamate + L-homocysteine <-> tetrahydropteroyl tri-L-glutamate + L-methionine  (system)
   Genes: WP_062861289.1

3. methionine adenosyltransferase;S-adenosylmethionine synthetase;S-adenosylmethionine synthase (S-ADENMETSYN-RXN), EC 2.5.1.6
   ATP + L-methionine + H2O -> diphosphate + phosphate + S-Adenosyl-L-methionine  (system)
   Genes: WP_062861723.1